Lactobacillus paracasei subsp. paracasei Lpp71 (Tjmoutinho/Lactobacillus): Glutathione metabolism
Organism: Lacticaseibacillus paracasei subsp. paracasei Lpp71
4 reactions and 5 genes.
The model file names no subsystems; reactions are grouped by the subsystem or pathway that their identifiers have in BiGG, VMH, KEGG or MetaCyc, so a group may be only a fragment of its pathway.

reaction | equation | compartment | EC | gene rule | PMID
rxn00650_c: L-cysteinylglycine dipeptidase | H2O + Cys-Gly ⇌ Glycine + L-Cysteine | cytosol | 3.4.11.1, 3.4.11.2, 3.4.11.23 | 1256207_._3_._peg_._164 or (1256207_._3_._peg_._1353 or 1256207_._3_._peg_._169) | -
rxn00350_c: glutathione gamma-glutamylaminopeptidase | L-Glutamate + Cys-Gly → H2O + GSH | cytosol | 2.3.2.2, 3.4.19.13 | - | -
rxn00205_c: Glutathione:hydrogen-peroxide oxidoreductase | H2O2 + 2 GSH → 2 H2O + Oxidized glutathione | cytosol | 1.11.1.9 | 1256207_._3_._peg_._1849 or 1256207_._3_._peg_._1849 | -
rxn06060_c: Thiosulfate:thiol sulfurtransferase | 2 GSH + H2S2O3 ⇌ H+ + Sulfite + Oxidized glutathione + H2S | cytosol | 2.8.1.3 | 1256207_._3_._peg_._2397 | -

Genes: 1256207_._3_._peg_._164, 1256207_._3_._peg_._1353, 1256207_._3_._peg_._169, 1256207_._3_._peg_._1849, 1256207_._3_._peg_._2397